Path2Models BMID000000141942: Tryptophan metabolism
Organism: Xanthomonas campestris pv. campestris (strain 8004)
27 reactions and 32 genes.
The model assigns no subsystems; reactions are grouped by the KEGG pathway of their KEGG reaction, so a group may be only a fragment of its pathway. Arrows are two-way because the pipeline did not curate directions.

1. (S)-3-Hydroxybutanoyl-CoA hydro-lyase, EC 4.2.1.-, 4.2.1.116, 4.2.1.17, 4.2.1.55
   H2O + crotonoyl-CoA(4-) ⇌ (S)-3-hydroxybutanoyl-CoA(4-)  (intracellular)
   Genes: XC_2975 or XC_2700 or MetaCyc_GCQG_2365_MONOMER or MetaCyc_GCQG_2712_MONOMER or MetaCyc_GCQG_2991_MONOMER

2. (S)-3-Hydroxybutanoyl-CoA:NAD+ oxidoreductase, EC 1.1.1.157, 1.1.1.211, 1.1.1.35
   H(+) + NADH(2-) + acetoacetyl-CoA(4-) ⇌ (S)-3-hydroxybutanoyl-CoA(4-) + NAD(+)  (intracellular)
   Genes: XC_2205 or XC_2975

3. 2-oxoadipate dehydrogenase complex, EC 1.2.1.52, 1.2.4.2, 1.8.1.4, 2.3.1.61
   CoA + 2-oxoadipate(2-) + NAD(+) ⇌ NADH(2-) + CO(2) + glutaryl-CoA(5-)  (intracellular)
   Genes: XC_2749

4. Glutaryl-CoA:(acceptor) 2,3-oxidoreductase (decarboxylating), EC 1.3.8.6, 1.3.99.7
   CO(2) + crotonoyl-CoA(4-) + a reduced electron-transfer flavoprotein ⇌ Electron-transferring flavoprotein + glutaryl-CoA(5-)  (intracellular)
   Genes: XC_2809

5. 2-Amino-3-carboxymuconate semialdehyde carboxy-lyase, EC 4.1.1.45
   2 H(+) + cis,cis-2-amino-3-(3-oxoprop-1-enyl)but-2-enedioate ⇌ CO(2) + 2-aminomuconic 6-semialdehyde  (intracellular)

6. 2-Aminomuconate semialdehyde:NAD+ 6-oxidoreductase, EC 1.2.1.32
   H2O + 2-aminomuconic 6-semialdehyde + NAD(+) ⇌ 2 H(+) + NADH(2-) + 2-Aminomuconate  (intracellular)
   Genes: MetaCyc_GCQG_102_MONOMER

7. 2-aminomuconate aminohydrolase, EC 3.5.99.5
   H(+) + H2O + 2-Aminomuconate ⇌ H(+) + NH4(+) + (3E)-2-oxohex-3-enedioate  (intracellular)

8. 5-Hydroxykynurenamine:oxygen oxidoreductase(deaminating)(flavin-containing), EC 1.4.3.4
   H2O + 5-hydroxykynurenamine + dioxygen ⇌ NH4(+) + H2O + hydrogen peroxide + quinoline-4,6-diol  (intracellular)
   Genes: XC_0886

9. 3-Hydroxykynurenamine:oxygen oxidoreductase(deaminating)(flavin-containing), EC 1.4.3.4
   dioxygen + 3-Hydroxykynurenamine ⇌ NH4(+) + hydrogen peroxide + quinoline-4,8-diol  (intracellular)
   Genes: XC_0886

10. 5-Hydroxytryptamine:oxygen oxidoreductase(deaminating)(flavin-containing), EC 1.4.3.21, 1.4.3.22, 1.4.3.4
   H(+) + H2O + serotonin + dioxygen ⇌ H(+) + (5-hydroxyindol-3-yl)acetaldehyde + NH4(+) + hydrogen peroxide  (intracellular)
   Genes: XC_0886

11. 5-Hydroxyindoleacetaldehyde:NAD+ oxidoreductase, EC 1.2.1.3
   2 H(+) + NADH(2-) + (5-hydroxyindol-3-yl)acetate ⇌ (5-hydroxyindol-3-yl)acetaldehyde + H2O + NAD(+)  (intracellular)
   Genes: XC_0104 or XC_2445 or XC_3421

12. 5-hydroxyindoleacetaldehyde:oxygen oxidoreductase, EC 1.2.3.1
   H(+) + (5-hydroxyindol-3-yl)acetate + hydrogen peroxide ⇌ (5-hydroxyindol-3-yl)acetaldehyde + H2O + dioxygen  (intracellular)
   Genes: XC_0104 or XC_2445 or XC_3421

13. R02670, EC 1.11.1.21, 1.11.1.6
   2 H(+) + 2 hydrogen peroxide + 2 superoxide + Cinnavalininate ⇌ 2 3-hydroxyanthranilate + 4 dioxygen  (intracellular)
   Genes: XC_3139 or XC_3993 or XC_4037 or XC_3037

14. 3-Hydroxyanthranilate:oxygen 3,4-oxidoreductase (decyclizing), EC 1.13.11.6
   H(+) + cis,cis-2-amino-3-(3-oxoprop-1-enyl)but-2-enedioate ⇌ 3-hydroxyanthranilate + dioxygen  (intracellular)
   Genes: XC_2679 or MetaCyc_GCQG_2691_MONOMER

15. 3-Hydroxy-L-kynurenine hydrolase, EC 3.7.1.3
   H2O + 3-hydroxy-L-kynurenine zwitterion ⇌ H(+) + L-alanine zwitterion + 3-hydroxyanthranilate  (intracellular)
   Genes: XC_2681 or MetaCyc_GCQG_2693_MONOMER

16. Formylkynurenine hydrolase, EC 3.7.1.3
   H(+) + N-formylanthranilate + L-alanine zwitterion ⇌ N-formyl-L-kynurenine zwitterion + H2O  (intracellular)
   Genes: XC_2681

17. L-tryptophan:oxygen 2,3-oxidoreductase (decyclizing), EC 1.13.11.11, 1.13.11.52
   dioxygen + L-tryptophan zwitterion ⇌ N-formyl-L-kynurenine zwitterion  (intracellular)
   Genes: XC_0446 or XC_3032

18. L-Kynurenine hydrolase, EC 3.7.1.3
   H2O + L-kynurenine zwitterion ⇌ H(+) + anthranilate + L-alanine zwitterion  (intracellular)
   Genes: XC_2681 or MetaCyc_GCQG_2693_MONOMER

19. L-Kynurenine,NADPH:oxygen oxidoreductase (3-hydroxylating), EC 1.14.13.9
   H2O + NADP(+) + 3-hydroxy-L-kynurenine zwitterion ⇌ H(+) + L-kynurenine zwitterion + dioxygen + NADPH  (intracellular)
   Genes: XC_2682 or MetaCyc_GCQG_2694_MONOMER

20. Tryptamine:oxygen oxidoreductase(deaminating), EC 1.4.3.21, 1.4.3.22, 1.4.3.4
   H(+) + H2O + dioxygen + tryptaminium ⇌ H(+) + NH4(+) + hydrogen peroxide + indole-3-acetaldehyde  (intracellular)
   Genes: XC_0886

21. Indole-3-acetaldehyde:NAD+ oxidoreductase, EC 1.2.1.3
   H2O + indole-3-acetaldehyde + NAD(+) ⇌ 2 H(+) + NADH(2-) + indole-3-acetate  (intracellular)
   Genes: XC_0104 or XC_2445 or XC_3421

22. Indole-3-acetamide amidohydrolase, EC 3.5.1.4
   H2O + indole-3-acetamide ⇌ NH4(+) + indole-3-acetate  (intracellular)
   Genes: XC_3311 or MetaCyc_GCQG_1276_MONOMER or MetaCyc_GCQG_299_MONOMER or MetaCyc_GCQG_3334_MONOMER

23. 3-Indoleacetonitrile aminohydrolase, EC 3.5.5.1
   H(+) + indole-3-acetonitrile + 2 H2O ⇌ H(+) + NH4(+) + indole-3-acetate  (intracellular)
   Genes: MetaCyc_GCQG_1425_MONOMER

24. L-tryptophan:oxygen 2-oxidoreductase (decarboxylating), EC 1.13.12.3
   dioxygen + L-tryptophan zwitterion ⇌ CO(2) + H2O + indole-3-acetamide  (intracellular)

25. Indole-3-acetamide hydro-lyase, EC 4.2.1.84
   indole-3-acetamide ⇌ indole-3-acetonitrile + H2O  (intracellular)

26. Acetyl-CoA:acetyl-CoA C-acetyltransferase, EC 2.3.1.16, 2.3.1.9
   CoA + acetoacetyl-CoA(4-) ⇌ 2 acetyl-CoA(4-)  (intracellular)
   Genes: XC_0204 or XC_2943

27. R04293
   H2O + quinolinate(2-) ⇌ cis,cis-2-amino-3-(3-oxoprop-1-enyl)but-2-enedioate  (intracellular)

Genes: XC_2205, XC_2975, XC_2700, MetaCyc_GCQG_2365_MONOMER, MetaCyc_GCQG_2712_MONOMER, MetaCyc_GCQG_2991_MONOMER, XC_0204, XC_2943, XC_2809, XC_3139, XC_3993, XC_4037, XC_3037, XC_0886, XC_2749, XC_2679, MetaCyc_GCQG_2691_MONOMER, XC_2681, XC_2682, MetaCyc_GCQG_2694_MONOMER, MetaCyc_GCQG_2693_MONOMER, XC_0446, XC_3032, XC_0104, XC_2445, XC_3421, XC_3311, MetaCyc_GCQG_1276_MONOMER, MetaCyc_GCQG_299_MONOMER, MetaCyc_GCQG_3334_MONOMER, MetaCyc_GCQG_102_MONOMER, MetaCyc_GCQG_1425_MONOMER